Cofactor and Prosthetic Group Biosynthesis in Azospira oryzae PS
Subsystem of KBase model GCF_000236665.1, a genome-scale metabolic model of Azospira oryzae PS. It holds 5 reactions and 8 genes.
The model file names no subsystems; reactions are grouped by the subsystem or pathway that their identifiers have in BiGG, VMH, KEGG or MetaCyc, so a group may be only a fragment of its pathway.

1. Biotin synthase (rxn08180_c0), EC 2.8.1.6
   S-Adenosyl-L-methionine + S + Dethiobiotin → L-Methionine + H+ + BIOT + 5'-Deoxyadenosine  (cytosol)
   Genes: DSUI_RS06310

2. 2C-methyl-D-erythritol 2,4 cyclodiphosphate dehydratase (rxn05293_c0)
   NADH + H+ + 2-C-methyl-D-erythritol2-4-cyclodiphosphate → H2O + NAD + 1-Hydroxy-2-methyl-2-butenyl 4-diphosphate  (cytosol)
   Genes: DSUI_RS15390

3. thiazole phosphate synthesis (rxn09310_c0)
   ATP + L-Tyrosine + L-Cysteine + 1-deoxy-D-xylulose5-phosphate → H2O + CO2 + PPi + AMP + L-Alanine + 2 H+ + 4-Methyl-5--2-phosphoethyl-thiazole + 4-Hydroxy-benzylalcohol  (cytosol)
   Genes: DSUI_RS04895 and DSUI_RS06150 and DSUI_RS04890 and DSUI_RS10270 and DSUI_RS11540

4. Cobalt-precorrin-2 C(20)-methyltransferase (rxn04046_c0), EC 2.1.1.151
   S-Adenosyl-L-methionine + 2 H+ + Cobalt-precorrin 2 ⇌ S-Adenosyl-homocysteine + Cobalt-precorrin 3  (cytosol)
   Genes: DSUI_RS14500

5. S-adenosylmethione:2-demethylmenaquinone methyltransferase (rxn10094_c0)
   S-Adenosyl-L-methionine + 2-Demethylmenaquinone 8 → S-Adenosyl-homocysteine + H+ + Menaquinone 8  (cytosol)

Genes: DSUI_RS06310, DSUI_RS15390, DSUI_RS04895, DSUI_RS06150, DSUI_RS04890, DSUI_RS10270, DSUI_RS11540, DSUI_RS14500